One subsystem of v4.1.2 (Halion1/dFBA-Y.lipo), a genome-scale metabolic model of Yarrowia lipolytica: 16 reactions and 35 genes.

- methanethiol + O-acetyl-L-homoserine → acetate + H+ + L-methionine in the cytoplasm. O-acetylhomoserine (thiol)-lyase (EC 2.5.1.47, 2.5.1.49), encoded by YALI0D25168g. PMID 15042590. KEGG R00651. Reaction included due to orthology and bidirectional BLAST with S. cerevisiae gene, added by getModelFromHomology
- ATP + H+ + sulphate → 5'-adenylyl sulfate + diphosphate in the cytoplasm. sulfate adenylyltransferase (EC 2.7.7.4), encoded by YALI0B08184g. PMID 197388. KEGG R00529. Reaction included due to orthology and bidirectional BLAST with S. cerevisiae gene, added by getModelFromHomology
- 5'-adenylyl sulfate + ATP → 3'-phospho-5'-adenylyl sulfate + ADP + H+ in the cytoplasm. adenylyl-sulfate kinase (EC 2.7.1.25), encoded by YALI0E00418g. PMID 1654509. KEGG R00509. Reaction included due to orthology with S. cerevisiae gene, added by getModelFromHomology
- 3'-phospho-5'-adenylyl sulfate + TRX1 → adenosine 3',5'-bismonophosphate + 2 H+ + sulphite + TRX1 disulphide in the cytoplasm. phosphoadenylyl-sulfate reductase (thioredoxin) (EC 1.8.4.8), encoded by YALI0E31647g and YALI0B08140g. PMID 2203779. Reaction included due to orthology and bidirectional BLAST with S. cerevisiae gene, added by getModelFromHomology, manual curated grRules
- adenosine 3',5'-bismonophosphate + H2O → AMP + phosphate in the cytoplasm. 3',5'-bisphosphate nucleotidase (EC 3.1.3.7), encoded by YALI0F27665g. PMID 7809627. KEGG R00188. Reaction included due to orthology and bidirectional BLAST with S. cerevisiae gene, added by getModelFromHomology
- 5 H+ + 3 NADPH + sulphite → 3 H2O + hydrogen sulfide + 3 NADP(+) in the cytoplasm. sulfite reductase (NADPH2) (EC 1.8.1.2), encoded by YALI0E16368g and YALI0D11176g. Reaction included due to bidirectional BLAST with S. cerevisiae gene, added by getModelFromHomology
- hydrogen sulfide + O-acetyl-L-serine → acetate + H+ + L-cysteine in the cytoplasm. cysteine synthase (EC 2.5.1.47, 2.5.1.49), encoded by YALI0D25168g. PMID 21623372, 7765825. KEGG R00897. Reaction included due to orthology and bidirectional BLAST with S. cerevisiae gene, added by getModelFromHomology
- L-cysteine + O-acetyl-L-homoserine → acetate + H+ + L-cystathionine in the cytoplasm. cystathionine gamma-synthase (EC 2.5.1.48), encoded by YALI0D17402g. PMID 10821189. KEGG R03217. Reaction included due to orthology and bidirectional BLAST with S. cerevisiae gene, added by getModelFromHomology
- hydrogen sulfide + O-acetyl-L-homoserine → acetate + H+ + L-homocysteine in the cytoplasm. O-acetylhomoserine (thiol)-lyase (EC 2.5.1.47, 2.5.1.49), encoded by YALI0D25168g. PMID 15042590. KEGG R01287. Reaction included due to orthology and bidirectional BLAST with S. cerevisiae gene, added by getModelFromHomology
- 3'-phospho-5'-adenylyl sulfate + H2O → 5'-adenylyl sulfate + phosphate in the cytoplasm. 3'-Phospho-5'-adenylyl sulfate 3'-phosphohydrolase (EC 3.1.3.7), encoded by YALI0F27665g. Reaction included from KEGG
- (R)-lactate [cytoplasm] + 2 ferricytochrome c [mitochondrion] → 2 ferrocytochrome c [mitochondrion] + pyruvate [cytoplasm]. (R)-lactate:ferricytochrome-c 2-oxidoreductase (EC 1.1.2.4, 1.1.99.-), encoded by (YALI0C06446g and YALI0D09273g) or (YALI0E03212g and YALI0D09273g). KEGG R00197. Reaction included due to orthology and bidirectional BLAST with S. cerevisiae gene, added by getModelFromHomology, manual curated grRules
- 2 ferrocytochrome c + hydrogen peroxide → 2 ferricytochrome c + 2 H2O in the mitochondrion. ferrocytochrome-c:hydrogen-peroxide oxidoreductase (EC 1.11.1.5), encoded by YALI0D09273g and YALI0F20504g. KEGG R00017. Reaction included due to orthology and bidirectional BLAST with S. cerevisiae gene, added by getModelFromHomology, manual curated grRules
- (R)-lactate + 2 ferricytochrome c → 2 ferrocytochrome c + pyruvate in the mitochondrion. (R)-lactate:ferricytochrome-c 2-oxidoreductase (EC 1.1.2.4, 1.1.99.-), encoded by (YALI0C06446g and YALI0D09273g) or (YALI0E03212g and YALI0D09273g). KEGG R00197. Reaction included due to orthology and bidirectional BLAST with S. cerevisiae gene, added by getModelFromHomology, manual curated grRules
- ferrocytochrome c [mitochondrion] + 1.266 H+ [mitochondrion] + 0.25 oxygen [mitochondrion] → ferricytochrome c [mitochondrion] + 0.633 H+ [cytoplasm] + 0.5 H2O [mitochondrion]. ferrocytochrome-c:oxygen oxidoreductase (EC 1.9.3.1), encoded by YALI0D18568g and NP_075438 and NP_075434 and YALI0F04114g and YALI0E19723g and YALI0F03201g and YALI0E10144g and YALI0E16709g and YALI0F04103g and YALI0E12628g and YALI0D09273g and YALI0F03567g. PMID 21964735. KEGG R00081. Reaction included due to orthology and bidirectional BLAST with S. cerevisiae gene, added by getModelFromHomology, manual curated grRules
- (S)-lactate [cytoplasm] + 2 ferricytochrome c [mitochondrion] → 2 ferrocytochrome c [mitochondrion] + pyruvate [cytoplasm]. (S)-lactate:ferricytochrome-c 2-oxidoreductase (EC 1.1.2.3), encoded by YALI0E21307g and YALI0D09273g. KEGG R00196. Reaction included due to orthology and bidirectional BLAST with S. cerevisiae gene, added by getModelFromHomology, manual curated grRules
- 2 ferricytochrome c [mitochondrion] + 1.266 H+ [mitochondrion] + ubiquinol-6 [mitochondrion] → 2 ferrocytochrome c [mitochondrion] + 2.532 H+ [cytoplasm] + ubiquinone-6 [mitochondrion]. ubiquinol:ferricytochrome c reductase (EC 1.10.2.2), encoded by NP_075443 and YALI0A14806g and YALI0E34037g and YALI0A02915g and YALI0F24673g and YALI0B01540g and YALI0C12210g and YALI0F01771g and YALI0A17468g and YALI0F08613g and YALI0D09273g. Reaction included due to orthology and bidirectional BLAST with S. cerevisiae gene, added by getModelFromHomology, manual curated grRules

Genes: YALI0C06446g, YALI0D09273g, YALI0E03212g, YALI0E21307g, YALI0F27665g, YALI0E00418g, YALI0D17402g, YALI0D25168g, YALI0F20504g, YALI0D18568g, NP_075438, NP_075434, YALI0F04114g, YALI0E19723g, YALI0F03201g, YALI0E10144g, YALI0E16709g, YALI0F04103g, YALI0E12628g, YALI0F03567g, NP_075443, YALI0A14806g, YALI0E34037g, YALI0A02915g, YALI0F24673g, YALI0B01540g, YALI0C12210g, YALI0F01771g, YALI0A17468g, YALI0F08613g, YALI0E31647g, YALI0B08140g, YALI0B08184g, YALI0E16368g, YALI0D11176g

Subsystem: Sulfur metabolism